A KEGG organism pathway
Organism: Arthrobacter sp. PAMC25284 (Prokaryotes > Bacteria > Actinomycetota > Arthrobacter)
Genes are placed on KEGG's reference pathway by orthology. The organism may not use every step.
Only part of this genome's gene assignments is listed here.

Reactions
  alpha-D-Glucose => alpha-D-Glucose 6-phosphate. Polyphosphate + alpha-D-Glucose <=> Polyphosphate + alpha-D-Glucose 6-phosphate (R02189, EC 2.7.1.63). Catalysed by polyphosphate glucokinase: KY499_04865.
  D-Glyceraldehyde 3-phosphate <=> 3-Phospho-D-glyceroyl phosphate. D-Glyceraldehyde 3-phosphate + Orthophosphate + NAD+ <=> 3-Phospho-D-glyceroyl phosphate + NADH + H+ (R01061, EC 1.2.1.12). Catalysed by glyceraldehyde 3-phosphate dehydrogenase (phosphorylating): KY499_00695.
  2-Phospho-D-glycerate <=> Phosphoenolpyruvate. 2-Phospho-D-glycerate <=> Phosphoenolpyruvate + H2O (R00658, EC 4.2.1.11). Catalysed by enolase 1/2/3: eno (KY499_07080).
  Phosphoenolpyruvate => Pyruvate. ATP + Pyruvate <=> ADP + Phosphoenolpyruvate (R00200, EC 2.7.1.40). Catalysed by pyruvate kinase: pyk (KY499_04215).
  D-Fructose 1,6-bisphosphate => D-Fructose 6-phosphate. D-Fructose 1,6-bisphosphate + H2O <=> D-Fructose 6-phosphate + Orthophosphate (R00762, EC 3.1.3.11). Catalysed by fructose-1,6-bisphosphatase II: glpX (KY499_06840).
  [Dihydrolipoyllysine-residue acetyltransferase] S-acetyldihydrolipoyllysine <=> Acetyl-CoA + Enzyme N6-(dihydrolipoyl)lysine. Acetyl-CoA + Enzyme N6-(dihydrolipoyl)lysine <=> CoA + [Dihydrolipoyllysine-residue acetyltransferase] S-acetyldihydrolipoyllysine (R02569, EC 2.3.1.12). Catalysed by pyruvate dehydrogenase E2 component (dihydrolipoyllysine-residue acetyltransferase): sucB (KY499_04720).
  Enzyme N6-(dihydrolipoyl)lysine <=> Enzyme N6-(lipoyl)lysine. Enzyme N6-(dihydrolipoyl)lysine + NAD+ <=> Enzyme N6-(lipoyl)lysine + NADH + H+ (R07618, EC 1.8.1.4). Catalysed by dihydrolipoyl dehydrogenase: lpdA (KY499_04715).
  alpha-D-Glucose <=> beta-D-Glucose (R01602, EC 5.1.3.3). Catalysed by aldose 1-epimerase: KY499_14730.
  beta-D-Glucose => beta-D-Glucose 6-phosphate. Polyphosphate + beta-D-Glucose <=> Polyphosphate + beta-D-Glucose 6-phosphate (R02187, EC 2.7.1.63). Catalysed by polyphosphate glucokinase: KY499_04865.
  D-Glucose 1-phosphate <=> alpha-D-Glucose 6-phosphate (R00959, EC 5.4.2.2). Catalysed by phosphoglucomutase: pgm (KY499_11205).

The pathway described above: Glycolysis / Gluconeogenesis - Arthrobacter sp. PAMC25284
KEGG pathway artc00010
Class: Metabolism > Carbohydrate metabolism
